Tryptophan metabolism in Myroides profundi
Subsystem of KBase model GCF_000833025.1, a genome-scale metabolic model of Myroides profundi. It holds 7 reactions and 6 genes.
The model file names no subsystems; reactions are grouped by the subsystem or pathway that their identifiers have in BiGG, VMH, KEGG or MetaCyc, so a group may be only a fragment of its pathway.

reaction | equation | compartment | EC | gene rule | PMID
rxn01438_c0: L-Kynurenine,NADPH:oxygen oxidoreductase (3-hydroxylating) | NADPH + O2 + H+ + L-Kynurenine => H2O + NADP + 3-Hydroxy-L-kynurenine | cytosol | 1.14.13.9 | MPR_RS03345 | -
rxn01930_c0: 3-Hydroxy-L-kynurenine hydrolase | H2O + 3-Hydroxy-L-kynurenine => L-Alanine + H+ + 3-Hydroxyanthranilate | cytosol | 3.7.1.3 | MPR_RS08405 and MPR_RS03335 | -
rxn01927_c0: 3-Hydroxyanthranilate:oxygen 3,4-oxidoreductase (decyclizing) | O2 + 3-Hydroxyanthranilate => H+ + 2-Amino-3-carboxymuconate semialdehyde | cytosol | 1.13.11.6 | MPR_RS17760 | -
rxn02989_c0: rxn02989 | 2-Amino-3-carboxymuconate semialdehyde => H2O + Quinolinate | cytosol | - | MPR_RS17760 | -
rxn02222_c0: Indole-3-acetamide amidohydrolase | H2O + Indole-3-acetamide => NH3 + Indoleacetate | cytosol | 3.5.1.4 | MPR_RS17305 | -
rxn00478_c0: L-tryptophan:oxygen 2,3-oxidoreductase (decyclizing) | O2 + L-Tryptophan => N-Formylkynurenine | cytosol | 1.13.11.11, 1.13.11.52 | MPR_RS00880 | -
rxn01327_c0: Anthranilate,tetrahydrobiopterin:oxygen oxidoreductase (3-hydroxylating) | O2 + Anthranilate + Tetrahydrobiopterin => H2O + Dihydrobiopterin + 3-Hydroxyanthranilate | cytosol | 1.14.16.3 | - | -

Genes: MPR_RS08405, MPR_RS03335, MPR_RS03345, MPR_RS17760, MPR_RS17305, MPR_RS00880